bin42.fa_assembly.RAST.mdl (vicru93/Community-scale-metabolic-modelling-in-AD): Propanoate metabolism
Organism: an organism or community that the file does not name
3 reactions and 9 genes.
The model file names no subsystems; reactions are grouped by the subsystem or pathway that their identifiers have in BiGG, VMH, KEGG or MetaCyc, so a group may be only a fragment of its pathway.

- NADH + H+ + Propanal ⇌ NAD + Optal in the cytosol. Propane-1,3-diol:NAD+ 1-oxidoreductase (EC 1.1.1.1, 1.1.1.202), encoded by bin42.fa_assembly.RAST.CDS.612.
- CoA + 2-Oxobutyrate + 2 Oxidizedferredoxin → CO2 + H+ + Propionyl-CoA + 2 Reducedferredoxin in the cytosol. 2-oxobutanoate:ferredoxin 2-oxidoreductase (CoA-propanoylating) (EC 1.2.7.1, 1.2.7.2), encoded by bin42.fa_assembly.RAST.CDS.9_mRNA and bin42.fa_assembly.RAST.CDS.52 and bin42.fa_assembly.RAST.CDS.9 and bin42.fa_assembly.RAST.CDS.874 and bin42.fa_assembly.RAST.CDS.874_mRNA and bin42.fa_assembly.RAST.CDS.52_mRNA.
- Phosphate + Propionyl-CoA ⇌ CoA + Propionyl phosphate in the cytosol. propanoyl-CoA:phosphate propanoyltransferase (EC 2.3.1.222, 2.3.1.-, 2.3.1.8), encoded by bin42.fa_assembly.RAST.CDS.626 and bin42.fa_assembly.RAST.CDS.626_mRNA.